One subsystem of SRR9206458.asm1 (Gibbons-Lab/2021_microbiome_course_data), a genome-scale metabolic model of an organism or community that the file does not name: 94 reactions and 75 genes.
The model file names no subsystems; reactions are grouped by the subsystem or pathway that their identifiers have in BiGG, VMH, KEGG or MetaCyc, so a group may be only a fragment of its pathway.

1. S-Propane-1,2-diol facilitated transport
   (S)-Propane-1,2-diol [extracellular space] <-> (S)-Propane-1,2-diol [cytosol]

2. Lacaldehyde reductase (S-propane-1,2-diol forming), EC 1.1.1.77
   H+ + L-Lactaldehyde + NADH <-> (S)-Propane-1,2-diol + NAD+  (cytosol)
   Genes: k141_31_27

3. Propanediol dehydratase, EC 4.2.1.28
   (S)-Propane-1,2-diol -> H2O + Propanal  (cytosol)

4. Aldehyde dehydrogenase (propanal, NADP)
   H2O + NADP+ + Propanal -> 2 H+ + NADPH + Propionate (n-C3:0)  (cytosol)
   Genes: k141_30_53

5. Acetate-CoA ligase (ADP-forming), EC 6.2.1.13
   ATP + CoA + Propionate (n-C3:0) -> ADP + Phosphate + Propanoyl-CoA  (cytosol)
   Genes: k141_25_140

6. Propanoyl-CoA: succinate CoA-transferase, EC 2.8.3.1
   Propanoyl-CoA + Succinate -> Propionate (n-C3:0) + Succinyl-CoA  (cytosol)
   Genes: k141_51_552

7. Propionate kinase, EC 2.7.2.15
   ADP + Propanoyl phosphate <-> ATP + Propionate (n-C3:0)  (cytosol)
   Genes: k141_14_61

8. Methylmalonyl-CoA mutase
   Succinyl-CoA -> (S)-Methylmalonyl-CoA  (cytosol)
   Genes: k141_30_54

9. Methylmalonyl-CoA decarboxylase, EC 4.1.1.41, 4.1.1.9
   H+ + (S)-Methylmalonyl-CoA -> CO2 + Propanoyl-CoA  (cytosol)
   Genes: k141_34_104

10. Phosphate acetyltransferase, EC 2.3.1.222, 2.3.1.8
   Phosphate + Propanoyl-CoA -> CoA + Propanoyl phosphate  (cytosol)
   Genes: k141_62_145

11. Methylmalonyl-CoA epimerase, EC 5.1.99.1
   (R)-Methylmalonyl-CoA <-> (S)-Methylmalonyl-CoA  (cytosol)
   Genes: k141_34_105

12. Methylmalonyl-CoA mutase, EC 5.4.99.2
   Succinyl-CoA -> (R)-Methylmalonyl-CoA  (cytosol)
   Genes: k141_30_54 or (k141_30_54 and k141_30_55)

13. 3-oxoacid CoA-transferase (Succinyl-CoA: 3-methylbutanoate)
   3-Methylbutanoic acid + Succinyl-CoA <-> Isovaleryl-CoA + Succinate  (cytosol)
   Genes: k141_45_4 or k141_51_552

14. 1,3-propanediol dehydrogenase
   3-Hydroxypropanal + H+ + NADPH <-> 1,3-Propanediol + NADP+  (cytosol)
   Genes: k141_30_53

15. Alpha-amylase
   1,4-alpha-D-glucan -> Maltohexaose  (cytosol)
   Genes: k141_23_52

16. Amylomaltase (maltohexaose), EC 2.4.1.25
   Maltose + Maltohexaose -> D-Glucose + Maltoheptaose  (cytosol)
   Genes: k141_30_20

17. Maltodextrin glucosidase (maltoheptaose), EC 3.2.1.20
   H2O + Maltoheptaose -> D-Glucose + Maltohexaose  (cytosol)
   Genes: k141_30_10

18. Maltodextrin glucosidase (maltohexaose), EC 3.2.1.20
   H2O + Maltohexaose -> D-Glucose + Maltopentaose  (cytosol)
   Genes: k141_30_10

19. Amylomaltase (maltopentaose), EC 2.4.1.25
   Maltose + Maltopentaose -> D-Glucose + Maltohexaose  (cytosol)
   Genes: k141_30_20

20. Maltodextrin glucosidase (maltopentaose), EC 3.2.1.20, 3.2.1.74
   H2O + Maltopentaose -> D-Glucose + Maltotetraose  (cytosol)
   Genes: k141_30_10

21. Amylomaltase (maltotetraose), EC 2.4.1.25
   Maltose + Maltotetraose -> D-Glucose + Maltopentaose  (cytosol)
   Genes: k141_30_20

22. Maltodextrin glucosidase (maltotetraose)
   H2O + Maltotetraose -> D-Glucose + Maltotriose  (cytosol)
   Genes: k141_30_10

23. Amylomaltase (maltotriose), EC 2.4.1.25
   Maltose + Maltotriose -> D-Glucose + Maltotetraose  (cytosol)
   Genes: k141_30_20

24. Maltodextrin glucosidase (maltotriose), EC 3.2.1.20
   H2O + Maltotriose -> D-Glucose + Maltose  (cytosol)
   Genes: k141_30_10 or k141_31_101

25. Maltose trehalose isomerase, EC 5.4.99.16
   Trehalose <-> Maltose  (cytosol)
   Genes: k141_30_12

26. N-acetylmuramate 6-phosphate hydrolase, EC 4.2.1.126
   N-acetylmuramate 6-phosphate + H2O -> N-Acetyl-D-glucosamine 6-phosphate + D-Lactate  (cytosol)
   Genes: k141_30_59

27. N-acetylmannosamine 6-phosphate epimerase, EC 5.1.3.9
   N-Acetyl-D-mannosamine 6-phosphate <-> N-Acetyl-D-glucosamine 6-phosphate  (cytosol)

28. Alcohol dehydrogenase (methanol), EC 1.1.1.244
   Methanol + NAD+ <-> Formaldehyde + H+ + NADH  (cytosol)
   Genes: k141_31_27 or k141_62_69

29. Alcohol dehydrogenase (glycerol), EC 1.1.1.21, 1.1.1.72
   D-Glyceraldehyde + H+ + NADH <-> Glycerol + NAD+  (cytosol)
   Genes: k141_25_54 or k141_31_27

30. Glycerol kinase, EC 2.7.1.30
   ATP + Glycerol -> ADP + Glycerol 3-phosphate + H+  (cytosol)
   Genes: k141_46_76

31. Glycerol-3-phosphate dehydrogenase (NADP), EC 1.1.1.94
   Glycerol 3-phosphate + NADP+ <-> Dihydroxyacetone phosphate + H+ + NADPH  (cytosol)
   Genes: k141_25_187

32. Alkaline phosphatase, EC 3.1.3.1, 3.1.3.2
   Dihydroxyacetone phosphate + H2O -> Dihydroxyacetone + Phosphate  (cytosol)
   Genes: k141_34_20 or k141_49_4 or k141_62_44

33. Dihydroxyacetone phosphotransferase, EC 2.7.1.121
   Dihydroxyacetone + Phosphoenolpyruvate -> Dihydroxyacetone phosphate + Pyruvate  (cytosol)
   Genes: k141_35_62 or (k141_35_61 and k141_35_62)

34. Rhamnulose-1-phosphate aldolase, EC 4.1.2.19
   L-Rhamnulose 1-phosphate <-> Dihydroxyacetone phosphate + L-Lactaldehyde  (cytosol)
   Genes: k141_31_25 or k141_31_29

35. Tagatose-bisphosphate aldolase, EC 4.1.2.40
   D-Tagatose 1,6-biphosphate <-> Dihydroxyacetone phosphate + Glyceraldehyde 3-phosphate  (cytosol)
   Genes: k141_51_293

36. Alcohol dehydrogenase (butanol), EC 1.1.1.-
   Butanol + NAD+ <-> Butanal + H+ + NADH  (cytosol)
   Genes: k141_31_27

37. Aldehyde dehydrogenase (butanal, NAD)
   Butanal + H2O + NAD+ -> Butyrate (n-C4:0) + 2 H+ + NADH  (cytosol)

38. Acetyl-CoA:butyrate-CoA transferase, EC 2.8.3.8
   Acetyl-CoA + Butyrate (n-C4:0) -> Acetate + Butanoyl-CoA  (cytosol)

39. N-acetyl-D-mannosamine kinase, EC 2.7.1.60
   N-Acetyl-D-mannosamine + ATP -> N-Acetyl-D-mannosamine 6-phosphate + ADP + H+  (cytosol)
   Genes: k141_51_203

40. L-arabinose isomerase, EC 5.3.1.4, 5.3.1.5
   L-Arabinose <-> L-Ribulose  (cytosol)

41. L-ribulokinase (L-ribulose), EC 2.7.1.16
   ATP + L-Ribulose -> ADP + H+ + L-Ribulose 5-phosphate  (cytosol)
   Genes: k141_46_147

42. L-ribulose-phosphate 4-epimerase, EC 5.1.3.4
   L-Ribulose 5-phosphate <-> D-Xylulose 5-phosphate  (cytosol)
   Genes: k141_62_122

43. 6-phospho-beta-glucosidase
   6-Phospho-beta-D-glucosyl-(1,4)-D-glucose + H2O -> D-Glucose 6-phosphate + D-Glucose  (cytosol)

44. Phosphoglucomutase, EC 5.4.2.2, 5.4.2.5, 5.4.2.8
   D-Glucose 1-phosphate <-> D-Glucose 6-phosphate  (cytosol)
   Genes: k141_34_20 or k141_34_61 or k141_46_187 or k141_46_22

45. 3,5-cyclic-nucleotide phosphodiesterase
   Cyclic diguanosine monophosphate + H2O -> 5-Phosphoguanylyl(3->5)guanosine + H+  (cytosol)
   Genes: k141_51_194 or k141_51_202 or k141_51_54 or k141_51_67

46. D(-)-tartrate dehydratase, EC 4.2.1.81
   D-tartrate -> H2O + Oxaloacetate  (cytosol)
   Genes: k141_51_294

47. D-fructose 1-phosphate phosphatase
   D-Fructose 1-phosphate + H2O -> D-Fructose + Phosphate  (cytosol)
   Genes: k141_34_20

48. Hexokinase (D-fructose:ATP), EC 2.7.1.1, 2.7.1.4
   ATP + D-Fructose -> ADP + D-Fructose 6-phosphate + H+  (cytosol)
   Genes: k141_25_86 or k141_51_118 or k141_51_203 or k141_51_227

49. D-fructose 6-phosphate phosphatase
   D-Fructose 6-phosphate + H2O -> D-Fructose + Phosphate  (cytosol)
   Genes: k141_34_20

50. Mannitol-1-phosphate 5-dehydrogenase, EC 1.1.1.17
   D-Mannitol 1-phosphate + NAD+ <-> D-Fructose 6-phosphate + H+ + NADH  (cytosol)
   Genes: k141_46_15

51. Mannose-6-phosphate isomerase, EC 5.3.1.8
   D-Mannose 6-phosphate <-> D-Fructose 6-phosphate  (cytosol)
   Genes: k141_30_24 or k141_62_99

52. Sorbitol-6-phosphate dehydrogenase, EC 1.1.1.140
   NAD+ + D-Sorbitol 6-phosphate <-> D-Fructose 6-phosphate + H+ + NADH  (cytosol)

53. Beta-fructofuranosidase, EC 3.2.1.26
   H2O + Sucrose 6-phosphate -> D-Fructose + D-Glucose 6-phosphate  (cytosol)

54. Fructose-1-phosphate kinase, EC 2.7.1.56
   ATP + D-Fructose 1-phosphate -> ADP + D-Fructose 1,6-bisphosphate + H+  (cytosol)
   Genes: k141_51_227

55. Glucosamine-6-phosphate deaminase, EC 3.5.99.6
   D-Glucosamine 6-phosphate + H2O -> D-Fructose 6-phosphate + Ammonium  (cytosol)
   Genes: k141_62_102 or k141_62_103

56. Aldose-1-epimerase, EC 5.1.3.3
   Beta D-Galactose -> D-Galactose  (periplasm)
   Genes: k141_45_22

57. A-galactosidase (melibiose), EC 3.2.1.22
   H2O + Melibiose -> D-Galactose + D-Glucose  (cytosol)
   Genes: k141_31_6

58. Galactokinase, EC 2.7.1.6
   ATP + D-Galactose <-> ADP + Alpha-D-Galactose 1-phosphate + H+  (cytosol)
   Genes: k141_62_111

59. UDPglucose--hexose-1-phosphate uridylyltransferase, EC 2.7.7.12
   Alpha-D-Galactose 1-phosphate + UDPglucose <-> D-Glucose 1-phosphate + UDPgalactose  (cytosol)

60. UDPglucose 4-epimerase, EC 5.1.3.2
   UDPglucose <-> UDPgalactose  (cytosol)
   Genes: k141_23_137 or k141_31_170 or k141_51_51

61. Galactitol-1-phosphate dehydrogenase, EC 1.1.1.251
   Galactitol 1-phosphate + NAD+ <-> H+ + NADH + D-Tagatose 6-phosphate  (cytosol)

62. Phosphofructokinase, EC 2.7.1.11, 2.7.1.144, 2.7.1.56
   ATP + D-Tagatose 6-phosphate -> ADP + H+ + D-Tagatose 1,6-biphosphate  (cytosol)
   Genes: k141_25_85 or k141_34_144

63. Glycolate oxidase
   Glycolate + Ubiquinone-8 -> Glyoxylate + Ubiquinol-8  (cytosol)

64. Hexokinase (D-mannose:ATP), EC 2.7.1.1, 2.7.1.7
   ATP + D-Mannose -> ADP + H+ + D-Mannose 6-phosphate  (cytosol)

65. Phosphomannomutase, EC 5.4.2.8
   D-Mannose 1-phosphate <-> D-Mannose 6-phosphate  (cytosol)
   Genes: k141_46_187 or k141_46_22

66. Hydroxypyruvate isomerase, EC 5.3.1.22
   Hydroxypyruvate <-> 2-Hydroxy-3-oxopropanoate  (cytosol)

67. Tartronate semialdehyde reductase, EC 1.1.1.60
   2-Hydroxy-3-oxopropanoate + H+ + NADH <-> (R)-Glycerate + NAD+  (cytosol)

68. Hydroxypyruvate reductase (NADH), EC 1.1.1.26, 1.1.1.29, 1.1.1.81
   H+ + Hydroxypyruvate + NADH -> (R)-Glycerate + NAD+  (cytosol)
   Genes: k141_25_149 or k141_34_55 or k141_46_116 or k141_51_402

69. Hydroxypyruvate reductase (NADPH), EC 1.1.1.79, 1.1.1.81
   H+ + Hydroxypyruvate + NADPH -> (R)-Glycerate + NADP+  (cytosol)
   Genes: k141_46_116

70. B-galactosidase, EC 3.2.1.108, 3.2.1.23
   H2O + Lactose -> D-Galactose + D-Glucose  (cytosol)
   Genes: k141_31_94 or k141_56_68

71. B-galactosidase, EC 3.2.1.108, 3.2.1.23
   H2O + Lactose -> D-Galactose + D-Glucose  (periplasm)
   Genes: k141_51_255 or k141_56_69

72. Lyxose isomerase, EC 5.3.1.-
   L-Lyxose -> L-Xylulose  (cytosol)
   Genes: k141_31_28

73. L-xylulokinase, EC 2.7.1.53
   ATP + L-Xylulose -> ADP + H+ + L-Xylulose 5-phosphate  (cytosol)
   Genes: k141_46_147

74. L-xylulose 5-phosphate 3-epimerase, EC 5.-.-.-, 5.1.3.22
   L-Xylulose 5-phosphate -> L-Ribulose 5-phosphate  (cytosol)

75. 2-Oxobutanoate formate lyase, EC 2.3.1.54
   2-Oxobutanoate + CoA -> Formate + Propanoyl-CoA  (cytosol)
   Genes: k141_45_17 or k141_45_18 or k141_51_236 or (k141_45_17 and k141_45_18) or (k141_45_18 and k141_51_235) or (k141_51_235 and k141_51_236)

76. Propane-1,2-diol:NADP+ 1-oxidoreductase, EC 1.1.1
   H+ + D-Lactaldehyde + NADPH -> (R)-Propane-1,2-diol + NADP+  (cytosol)
   Genes: k141_31_143 or k141_46_113

77. Phosphopentomutase, EC 5.4.2.2, 5.4.2.7
   Alpha-D-Ribose 1-phosphate <-> Alpha-D-Ribose 5-phosphate  (cytosol)
   Genes: k141_46_187 or k141_46_22

78. Phosphopentomutase 2 (deoxyribose), EC 5.4.2.7
   2-Deoxy-D-ribose 1-phosphate <-> 2-Deoxy-D-ribose 5-phosphate  (cytosol)

79. Deoxyribose-phosphate aldolase, EC 4.1.2.4
   2-Deoxy-D-ribose 5-phosphate -> Acetaldehyde + Glyceraldehyde 3-phosphate  (cytosol)
   Genes: k141_51_137

80. Aldehyde dehydrogenase (acetaldehyde, NADP), EC 1.2.1.-, 1.2.1.4, 1.2.1.5
   Acetaldehyde + H2O + NADP+ -> Acetate + 2 H+ + NADPH  (cytosol)
   Genes: k141_30_53

81. L-rhamnose isomerase, EC 5.3.1.14
   L-Rhamnose <-> L-Rhamnulose  (cytosol)
   Genes: k141_31_28

82. Rhamnulokinase, EC 2.7.1.5
   ATP + L-Rhamnulose -> ADP + H+ + L-Rhamnulose 1-phosphate  (cytosol)
   Genes: k141_31_29

83. Ribulose-5-Phosphate Phosphatase
   H2O + D-Ribulose 5-phosphate -> Phosphate + D-Ribulose  (cytosol)
   Genes: k141_34_20

84. Sucrose hydrolyzing enzyme, EC 2.4.1.10, 2.4.1.4, 2.4.1.9, 3.2.1.10, 3.2.1.20, 3.2.1.26, 3.2.1.48
   H2O + Sucrose -> D-Fructose + D-Glucose  (cytosol)
   Genes: k141_30_10 or k141_30_11

85. Trehalose-6-phosphate hydrolase, EC 3.2.1.122, 3.2.1.93
   H2O + Alpha,alpha'-Trehalose 6-phosphate -> D-Glucose 6-phosphate + D-Glucose  (cytosol)
   Genes: k141_30_10 or k141_30_12

86. Trehalose-phosphatase, EC 3.1.3.12
   H2O + Alpha,alpha'-Trehalose 6-phosphate -> Phosphate + Trehalose  (cytosol)
   Genes: k141_14_61

87. UDPglucose pyrophosphohydrolase, EC 3.6.1.45, 3.6.1.8, 3.6.1.9
   H2O + UDPglucose -> D-Glucose 1-phosphate + 2 H+ + UMP  (periplasm)

88. Acyl-CoA dehydrogenase (pentanoyl-CoA)
   FAD + Pentanoyl-CoA <-> FADH2 + Pent-2-enoyl-CoA  (cytosol)
   Genes: k141_34_154

89. Xylose isomerase, EC 5.3.1.5
   D-Xylose <-> D-Xylulose  (cytosol)

90. Xylulokinase, EC 2.7.1.17
   ATP + D-Xylulose -> ADP + H+ + D-Xylulose 5-phosphate  (cytosol)
   Genes: k141_46_147

91. Gluconokinase, EC 2.7.1.12
   ATP + D-Gluconate -> 6-Phospho-D-gluconate + ADP + H+  (cytosol)
   Genes: k141_46_147

92. Phosphogluconate phosphatase
   6-Phospho-D-gluconate + H2O -> D-Gluconate + Phosphate  (cytosol)
   Genes: k141_34_20

93. Phenylacetate-CoA ligase, EC 6.2.1.30
   ATP + CoA + Phenylacetic acid -> AMP + Phenylacetyl-CoA + Diphosphate  (cytosol)
   Genes: k141_31_84

94. Phenylacetyl-CoA thioesterase
   H2O + Phenylacetyl-CoA -> CoA + H+ + Phenylacetic acid  (cytosol)

Genes: k141_30_53, k141_23_52, k141_25_140, k141_30_59, k141_31_27, k141_62_69, k141_25_54, k141_34_20, k141_49_4, k141_62_44, k141_30_20, k141_51_203, k141_51_194, k141_51_202, k141_51_54, k141_51_67, k141_35_62, k141_35_61, k141_51_137, k141_51_294, k141_51_227, k141_25_187, k141_62_102, k141_62_103, k141_62_111, k141_45_22, k141_31_6, k141_46_76, k141_46_147, k141_25_86, k141_51_118, k141_25_149, k141_34_55, k141_46_116, k141_51_402, k141_31_94, k141_56_68, k141_51_255, k141_56_69, k141_31_28, k141_46_15, k141_30_24, k141_62_99, k141_30_10, k141_31_101, k141_34_104, k141_34_105, k141_30_54, k141_30_55, k141_30_12, k141_45_17, k141_45_18, k141_51_236, k141_51_235, k141_45_4, k141_51_552, k141_31_84, k141_25_85, k141_34_144, k141_34_61, k141_46_187, k141_46_22, k141_14_61, k141_31_143, k141_46_113, k141_62_145, k141_62_122, k141_31_29, k141_31_25, k141_30_11, k141_51_293, k141_23_137, k141_31_170, k141_51_51, k141_34_154

Subsystem: Alternate Carbon Metabolism